Bdellovibrio bacteriovorus HD100 SEED model (ModelSEED/ProjectNotebooks): Glycerol and Glycerol-3-phosphate Uptake and Utilization
Organism: Bdellovibrio bacteriovorus HD100
4 reactions and 4 genes.

- ATP + Glycerol <=> ADP + Glycerol-3-phosphate in the cytosol. ATP:glycerol 3-phosphotransferase (EC 2.7.1.30), encoded by peg.2487.
- FAD + Glycerol-3-phosphate <=> Glycerone-phosphate + FADH2 in the cytosol. sn-Glycerol-3-phosphate:(acceptor) 2-oxidoreductase (EC 1.1.99.5), encoded by peg.187.
- H2O + Glycerophosphoethanolamine <=> Glycerol-3-phosphate + Aminoethanol in the cytosol. sn-Glycero-3-phosphoethanolamine glycerophosphohydrolase (EC 3.1.4.2), encoded by peg.1254 or peg.2011.
- H2O + Glycerophosphocholine <=> Glycerol-3-phosphate + Choline in the cytosol. sn-Glycero-3-phosphocholine glycerophosphohydrolase (EC 3.1.4.2), encoded by peg.1254 or peg.2011.